One subsystem of AGORA2 Klebsiella oxytoca 10 5243, a genome-scale metabolic model of Klebsiella oxytoca 10 5243, version 2.01: 13 reactions and 14 genes.
Reactions are grouped by the subsystem they have in other AGORA2 strains.

- D-Erythrose 4-phosphate + H2O + NAD+ <-> 4-Phospho-D-erythronate + 2 H+ + NADH in the cytoplasm. Erythrose 4-phosphate dehydrogenase (EC 1.2.1.72), encoded by HMPREF9687_RS21425 or HMPREF9687_RS20230 or HMPREF9687_RS20420 or HMPREF9687_RS09820.
- 4-Phospho-D-erythronate + NAD+ <-> H+ + NADH + 2-Oxo-3-hydroxy-4-phosphobutanoate in the cytoplasm. Erythronate 4-phosphate (4per) dehydrogenase (EC 1.1.1.290), encoded by HMPREF9687_RS13675.
- L-glutamate + 2-Oxo-3-hydroxy-4-phosphobutanoate <-> 2-Oxoglutarate + O-Phospho-4-hydroxy-L-threonine in the cytoplasm. O-Phospho-4-hydroxy-L-threonine:2-oxoglutarate aminotransferase (EC 2.6.1.52), encoded by HMPREF9687_RS22865.
- H2O + O-Phospho-4-hydroxy-L-threonine -> 4-Hydroxy-L-threonine + phosphate in the cytoplasm. 4-Hydroxy-L-threonine synthase (EC 4.2.3.1), encoded by HMPREF9687_RS03280.
- NAD+ + O-Phospho-4-hydroxy-L-threonine <-> 2-Amino-3-oxo-4-phosphonooxybutyrate + H+ + NADH in the cytoplasm. NAD-dependent threonine 4-phosphate dehydrogenase (EC 1.1.1.262), encoded by HMPREF9687_RS21690 or HMPREF9687_RS03610 or HMPREF9687_RS18605.
- 3-Amino-2-oxopropyl phosphate + 1-deoxy-D-xylulose 5-phosphate -> 2 H2O + H+ + Pyridoxine 5-phosphate + phosphate in the cytoplasm. pyridoxine 5-phosphate synthase (EC 2.6.99.2), encoded by HMPREF9687_RS12460.
- O2 + Pyridoxine 5-phosphate -> Hydrogen peroxide + Pyridoxal 5-phosphate in the cytoplasm. Pyridoxine 5-Phosphate Oxidase (EC 1.4.3.5), encoded by HMPREF9687_RS17800.
- NAD+ + Pyridoxine 5-phosphate -> H+ + NADH + Pyridoxal 5-phosphate in the cytoplasm. pyridoxine 5-phosphate oxidase (anaerboic (EC 1.4.3.5), no gene assigned.
- Glyceraldehyde 3-phosphate + L-glutamine + D-ribulose 5-phosphate(2-) -> L-glutamate + 3 H2O + H+ + phosphate + Pyridoxal 5-phosphate in the cytoplasm. Pyridoxine biosynthesis glutamine amidotransferase (EC 2.4.2.-), no gene assigned.
- ATP + Pyridoxamine -> ADP + H+ + Pyridoxamine 5-phosphate in the cytoplasm. Pyridoxamine Kinase (EC 2.7.1.35), encoded by HMPREF9687_RS17810 or HMPREF9687_RS13145.
- H2O + O2 + Pyridoxamine 5-phosphate -> Hydrogen peroxide + Ammonium + Pyridoxal 5-phosphate in the cytoplasm. Pyridoxamine 5-Phosphate Oxidase (EC 1.4.3.5), encoded by HMPREF9687_RS17800.
- ATP + Pyridoxal -> ADP + H+ + Pyridoxal 5-phosphate in the cytoplasm. Pyridoxal Kinase (EC 2.7.1.35), encoded by HMPREF9687_RS13145 or HMPREF9687_RS17810.
- ATP + Pyridoxine -> ADP + H+ + Pyridoxine 5-phosphate in the cytoplasm. Pyridoxine Kinase (EC 2.7.1.35), encoded by HMPREF9687_RS17810 or HMPREF9687_RS13145.

Genes: HMPREF9687_RS03280, HMPREF9687_RS21425, HMPREF9687_RS20230, HMPREF9687_RS20420, HMPREF9687_RS09820, HMPREF9687_RS22865, HMPREF9687_RS17800, HMPREF9687_RS12460, HMPREF9687_RS13675, HMPREF9687_RS21690, HMPREF9687_RS03610, HMPREF9687_RS18605, HMPREF9687_RS17810, HMPREF9687_RS13145

Subsystem: Vitamin B6 metabolism